# Cardiolipin Biosynthesis CL(i-13:0/19:0/i-21:0/i-22:0) (PW333841)

Organism: Mus musculus
Category: Metabolic
Propagated by homology from PW247392

## Description
Cardiolipin (CL) is an important component of the inner mitochondrial membrane where it constitutes about 20% of the total lipid composition. It is essential for the optimal function of numerous enzymes that are involved in mitochondrial energy metabolism (Wikipedia). Cardiolipin biosynthesis occurs mainly in the mitochondria, but there also exists an alternative synthesis route for CDP-diacylglycerol that takes place in the endoplasmic reticulum. This second route may supplement this pathway. All membrane-localized enzymes are coloured dark green in the image. First, dihydroxyacetone phosphate (or glycerone phosphate) from glycolysis is used by the cytosolic enzyme glycerol-3-phosphate dehydrogenase [NAD(+)] to synthesize sn-glycerol 3-phosphate. Second, the mitochondrial outer membrane enzyme glycerol-3-phosphate acyltransferase esterifies an acyl-group to the sn-1 position of sn-glycerol 3-phosphate to form 1-acyl-sn-glycerol 3-phosphate (lysophosphatidic acid or LPA). Third, the enzyme 1-acyl-sn-glycerol-3-phosphate acyltransferase converts LPA into phosphatidic acid (PA or 1,2-diacyl-sn-glycerol 3-phosphate) by esterifying an acyl-group to the sn-2 position of the glycerol backbone. PA is then transferred to the inner mitochondrial membrane to continue cardiolipin synthesis. Fourth, magnesium-dependent phosphatidate cytidylyltransferase catalyzes the conversion of PA into CDP-diacylglycerol. Fifth, CDP-diacylglycerol--glycerol-3-phosphate 3-phosphatidyltransferase synthesizes phosphatidylglycerophosphate (PGP). Sixth, phosphatidylglycerophosphatase and protein-tyrosine phosphatase dephosphorylates PGP to form phosphatidylglycerol (PG). Last, cardiolipin synthase catalyzes the synthesis of cardiolipin by transferring a phosphatidyl group from a second CDP-diacylglycerol to PG. It requires a divalent metal cation cofactor.

## Reactions among these elements
1. Dihydroxyacetone phosphate + NADH => Glycerol 3-phosphate + NAD; enzyme: Glycerol-3-phosphate dehydrogenase [NAD(+)], cytoplasmic (Gpd1)
2. Isotridecanoyl-CoA + Glycerol 3-phosphate => Coenzyme A + LysoPA(i-13:0/0:0); enzyme: Glycerol-3-phosphate acyltransferase

## Proteins
Glycerol-3-phosphate dehydrogenase [NAD(+)], cytoplasmic (Gpd1, P13707); Glycerol-3-phosphate dehydrogenase [NAD(+)], cytoplasmic (Gpd1, Q5DTS5); 1-Acyl-sn-glycerol-3-phosphate acyltransferase epsilon (Agpat5, Q9D1E8); 1-acyl-sn-glycerol-3-phosphate acyltransferase epsilon (Agpat5, Q8CGN6); Phosphatidate cytidylyltransferase 2 (Cds2, Q99L43); Phosphatidate cytidylyltransferase 2 (Cds2, Q6NSU1); CDP-diacylglycerol--glycerol-3-phosphate 3-phosphatidyltransferase, mitochondrial (Pgs1, Q8BHF7); CDP-diacylglycerol--glycerol-3-phosphate 3-phosphatidyltransferase, mitochondrial (Pgs1, Q8R4R7); Phosphatidylglycerophosphatase and protein-tyrosine phosphatase 1 (Ptpmt1, Q66GT5); Phosphatidylglycerophosphatase and protein-tyrosine phosphatase 1 (Ptpmt1, Q9D622); Glycerol-3-phosphate acyltransferase; Cardiolipin synthase

## Genes in the diagram
Gpam, Crls1

## Metabolites
CDP-DG(i-21:0/i-22:0); Coenzyme A; Cytidine monophosphate; Cytidine triphosphate; Dihydroxyacetone phosphate; Glycerol 3-phosphate; Hydrogen Ion; Isotridecanoyl-CoA; LysoPA(i-13:0/0:0); NAD; NADH; Nonadecanoyl-CoA; PG(16:0/16:0); Phosphate; Pyrophosphate; Water